Reactions with no subsystem in an organism or community that the file does not name (part 4 of 20)
Subsystem of Mergem of  translated to metanetx (mergem v1.1.0) (natJimenez/eukaryo_methods), a genome-scale metabolic model of an organism or community that the file does not name. It holds 886 reactions and 2881 genes.

249. dipeptidase 1 (MNXR151118)
   H2O + a dipeptide => 2 a proteinogenic amino acid  (cytosol)
   Genes: gp_EGV__NINE____FOUR____ZERO____FIVE____NINE______FOUR____SIX______ONE__

250. tripeptidyl-peptidase (MNXR115445)
   a tripeptidyl-peptidase II substrate + H2O => a tripeptide + a peptide + 2 H+  (cytosol)
   Genes: gp_EGW__ZERO____FIVE____FOUR____FOUR____ZERO______FOUR____SIX______ONE__ or gp_EGV__NINE____TWO____EIGHT____SIX____TWO______FOUR____SIX______ONE__ or gp_EGV__NINE____SIX____SEVEN____SEVEN____TWO______FOUR____SIX______ONE__ or gp_EGV__NINE____SIX____SEVEN____SEVEN____ONE______FOUR____SIX______ONE__ or gp_EGW__ONE____THREE____SIX____EIGHT____FOUR______FOUR____SIX______ONE__ or gp_EGW__ZERO____FOUR____SEVEN____FOUR____SEVEN______FOUR____SIX______ONE__

251. dipeptidyl-peptidase (MNXR151119)
   a dipeptidyl-peptidase II substrate + H2O => a dipeptide + a peptide + 2 H+  (cytosol)
   Genes: gp_EGW__ZERO____ONE____NINE____ZERO____ZERO______FOUR____SIX______ONE__ or gp_EGW__ZERO____THREE____TWO____NINE____EIGHT______FOUR____SIX______ONE__ or gp_EGW__ZERO____THREE____FOUR____SIX____NINE______FOUR____SIX______ONE__ or gp_EGW__ZERO____SIX____ZERO____THREE____SEVEN______FOUR____SIX______ONE__ or gp_EGV__NINE____SIX____SEVEN____SEVEN____TWO______FOUR____SIX______ONE__ or gp_EGW__ZERO____THREE____FOUR____SEVEN____ZERO______FOUR____SIX______ONE__ or gp_EGV__NINE____SIX____SEVEN____SEVEN____ONE______FOUR____SIX______ONE__ or gp_EGW__ZERO____SIX____ZERO____ONE____ZERO______FOUR____SIX______ONE__ or gp_EGV__NINE____SIX____FIVE____THREE____SIX______FOUR____SIX______ONE__ or gp_EGV__NINE____NINE____THREE____THREE____FOUR______FOUR____SIX______ONE__ or gp_EGW__ZERO____ONE____EIGHT____NINE____NINE______FOUR____SIX______ONE__ or gp_EGW__ONE____FOUR____NINE____SEVEN____FIVE______FOUR____SIX______ONE__

252. dipeptidyl-peptidase (MNXR151120)
   a dipeptidyl-peptidase III substrate + H2O => a peptide + a dipeptide + 2 H+  (cytosol)
   Genes: gp_EGW__ZERO____ONE____NINE____ZERO____ZERO______FOUR____SIX______ONE__ or gp_EGW__ZERO____THREE____TWO____NINE____EIGHT______FOUR____SIX______ONE__ or gp_EGW__ZERO____THREE____FOUR____SIX____NINE______FOUR____SIX______ONE__ or gp_EGV__NINE____SIX____SEVEN____SEVEN____TWO______FOUR____SIX______ONE__ or gp_EGW__ZERO____SIX____ZERO____THREE____SEVEN______FOUR____SIX______ONE__ or gp_EGV__NINE____SIX____SEVEN____SEVEN____ONE______FOUR____SIX______ONE__ or gp_EGW__ZERO____THREE____FOUR____SEVEN____ZERO______FOUR____SIX______ONE__ or gp_EGW__ZERO____SIX____ZERO____ONE____ZERO______FOUR____SIX______ONE__ or gp_EGV__NINE____SIX____FIVE____THREE____SIX______FOUR____SIX______ONE__ or gp_EGW__ONE____FOUR____NINE____SEVEN____FIVE______FOUR____SIX______ONE__ or gp_EGV__NINE____NINE____THREE____THREE____FOUR______FOUR____SIX______ONE__ or gp_EGW__ZERO____ONE____EIGHT____NINE____NINE______FOUR____SIX______ONE__

253. dipeptidyl-peptidase (MNXR115449)
   a dipeptidyl-peptidase IV substrate + H2O => a dipeptide + a peptide + 2 H+  (cytosol)
   Genes: gp_EGW__ZERO____ONE____NINE____ZERO____ZERO______FOUR____SIX______ONE__ or gp_EGW__ZERO____THREE____TWO____NINE____EIGHT______FOUR____SIX______ONE__ or gp_EGV__NINE____THREE____SEVEN____ONE____TWO______FOUR____SIX______ONE__ or gp_EGW__ZERO____THREE____FOUR____SIX____NINE______FOUR____SIX______ONE__ or gp_EGV__NINE____THREE____SEVEN____ZERO____EIGHT______FOUR____SIX______ONE__ or gp_EGV__NINE____NINE____THREE____THREE____FOUR______FOUR____SIX______ONE__ or gp_EGW__ZERO____SIX____ZERO____THREE____SEVEN______FOUR____SIX______ONE__ or gp_EGV__NINE____SIX____SEVEN____SEVEN____TWO______FOUR____SIX______ONE__ or gp_EGW__ZERO____THREE____FOUR____SEVEN____ZERO______FOUR____SIX______ONE__ or gp_EGV__NINE____SIX____SEVEN____SEVEN____ONE______FOUR____SIX______ONE__ or gp_EGW__ZERO____SIX____ZERO____ONE____ZERO______FOUR____SIX______ONE__ or gp_EGV__NINE____SIX____FIVE____THREE____SIX______FOUR____SIX______ONE__ or gp_EGW__ONE____FOUR____NINE____SEVEN____FIVE______FOUR____SIX______ONE__ or gp_EGW__ZERO____ONE____EIGHT____NINE____NINE______FOUR____SIX______ONE__

254. tripeptidyl-peptidase (MNXR115445~)
   a tripeptidyl-peptidase I substrate + H2O => a peptide + a tripeptide + 2 H+  (cytosol)
   Genes: gp_EGW__ZERO____FIVE____FOUR____FOUR____ZERO______FOUR____SIX______ONE__ or gp_EGV__NINE____TWO____EIGHT____SIX____TWO______FOUR____SIX______ONE__ or gp_EGV__NINE____SIX____SEVEN____SEVEN____TWO______FOUR____SIX______ONE__ or gp_EGV__NINE____SIX____SEVEN____SEVEN____ONE______FOUR____SIX______ONE__ or gp_EGW__ONE____THREE____SIX____EIGHT____FOUR______FOUR____SIX______ONE__ or gp_EGW__ZERO____FOUR____SEVEN____FOUR____SEVEN______FOUR____SIX______ONE__

255. peptidyl-dipeptidase A (MNXR151121)
   a peptidyl-dipeptidase A substrate + H2O => a dipeptide + a peptide  (cytosol)
   Genes: gp_EGV__NINE____SIX____SEVEN____SEVEN____THREE______FOUR____SIX______ONE__ or gp_EGV__NINE____SIX____SEVEN____SEVEN____TWO______FOUR____SIX______ONE__ or gp_EGV__NINE____SIX____SEVEN____SEVEN____ONE______FOUR____SIX______ONE__ or gp_EGW__ZERO____ONE____SIX____FIVE____EIGHT______FOUR____SIX______ONE__

256. 3.4.16.2-RXN (MNXR151122)
   a lysosomal Pro-Xaa carboxypeptidase substrate + H2O => a peptide with a C-terminal L-proline + a proteinogenic amino acid  (cytosol)
   Genes: gp_EGV__NINE____SIX____FIVE____THREE____SIX______FOUR____SIX______ONE__ or gp_EGW__ONE____FOUR____NINE____SEVEN____FIVE______FOUR____SIX______ONE__

257. carboxypeptidase Y (proteinase C) (MNXR151100)
   a carboxypeptidase C substrate + H2O => a peptide + a proteinogenic amino acid  (cytosol)
   Genes: gp_EGV__NINE____SEVEN____SIX____EIGHT____SIX______FOUR____SIX______ONE__

258. carboxypeptidase D (MNXR115456)
   a [peptide]-with a C-terminal L-arginine + H2O => a peptide + L-arginine  (cytosol)
   Genes: gp_EGV__NINE____ONE____FIVE____NINE____FIVE______FOUR____SIX______ONE__ or gp_EGW__ONE____THREE____THREE____THREE____SEVEN______FOUR____SIX______ONE__ or gp_EGW__ONE____THREE____THREE____THREE____SIX______FOUR____SIX______ONE__ or gp_EGV__NINE____EIGHT____ONE____NINE____FIVE______FOUR____SIX______ONE__ or gp_EGW__ONE____TWO____ONE____SEVEN____FOUR______FOUR____SIX______ONE__ or gp_EGW__ZERO____THREE____EIGHT____NINE____FIVE______FOUR____SIX______ONE__ or gp_EGV__NINE____SIX____ZERO____ONE____THREE______FOUR____SIX______ONE__ or gp_EGV__NINE____EIGHT____ONE____NINE____SIX______FOUR____SIX______ONE__

259. 3.4.17.15-RXN (MNXR115458)
   a carboxypeptidase A2 substrate + H2O => a peptide + an aromatic amino acid  (cytosol)
   Genes: gp_EGW__ONE____THREE____THREE____THREE____SIX______FOUR____SIX______ONE__ or gp_EGW__ONE____THREE____THREE____THREE____SEVEN______FOUR____SIX______ONE__ or gp_EGV__NINE____EIGHT____ONE____NINE____SIX______FOUR____SIX______ONE__ or gp_EGV__NINE____EIGHT____ONE____NINE____FIVE______FOUR____SIX______ONE__

260. 3.4.17.21-RXN (MNXR115462)
   a [protein] with C-terminal α-L-glutamate + H2O => a peptide + L-glutamate  (cytosol)
   Genes: gp_EGW__ONE____TWO____TWO____FIVE____FIVE______FOUR____SIX______ONE__ or gp_EGW__ONE____FOUR____FIVE____NINE____SIX______FOUR____SIX______ONE__ or gp_EGV__NINE____NINE____THREE____FIVE____SEVEN______FOUR____SIX______ONE__ or gp_EGW__ONE____FOUR____FIVE____NINE____EIGHT______FOUR____SIX______ONE__

261. glutamate-tRNA(Gln) ligase (MNXR115637)
   a tRNAGlx + L-glutamate + ATP => an L-glutamyl-[tRNAGlx] + diphosphate + AMP  (cytosol)
   Genes: gp_EGV__NINE____FOUR____ONE____EIGHT____THREE______FOUR____SIX______ONE__

262. RXN-15266 (MNXR113997)
   ATP + citrate + L-glutamate => ADP + phosphate + β-citryl-L-glutamate + H+  (cytosol)
   Genes: gp_EGW__ZERO____FOUR____ONE____FOUR____SIX______FOUR____SIX______ONE__ or gp_EGV__NINE____SEVEN____ONE____ONE____THREE______FOUR____SIX______ONE__

263. RXN-17554 (MNXR120997)
   2-oxoglutarate + (2S)-2,4-diaminopentanedioate <=> L-glutamate + 4-amino-2-oxo-pentanedioate  (cytosol)
   Genes: gp_EGW__ZERO____ZERO____EIGHT____SEVEN____THREE______FOUR____SIX______ONE__

264. bifunctional folylpolyglutamate synthase/dihydrofolate synthase (RXN-6341)
   L-glutamate + ATP => ADP + phosphate  (cytosol)
   Genes: gp_EGV__NINE____SIX____THREE____SIX____NINE______FOUR____SIX______ONE__ or gp_EGW__ONE____FIVE____ONE____TWO____NINE______FOUR____SIX______ONE__ or gp_EGW__ONE____TWO____ZERO____THREE____ONE______FOUR____SIX______ONE__ or gp_EGW__ZERO____SEVEN____SIX____SEVEN____SEVEN______FOUR____SIX______ONE__

265. cysteine-type carboxypeptidase (MNXR151109)
   a cathepsin X substrate + H2O => a peptide + an L-amino acid  (cytosol)
   Genes: gp_EGW__ONE____FIVE____TWO____FIVE____EIGHT______FOUR____SIX______ONE__ or gp_EGW__ZERO____SIX____SEVEN____FIVE____ONE______FOUR____SIX______ONE__ or gp_EGW__ZERO____SIX____SEVEN____FOUR____NINE______FOUR____SIX______ONE__ or gp_EGV__NINE____THREE____TWO____TWO____FIVE______FOUR____SIX______ONE__ or gp_EGV__NINE____FOUR____EIGHT____ONE____EIGHT______FOUR____SIX______ONE__ or gp_EGW__ZERO____SIX____SEVEN____FIVE____ZERO______FOUR____SIX______ONE__ or gp_EGW__ONE____ONE____THREE____FIVE____NINE______FOUR____SIX______ONE__ or gp_EGV__NINE____ONE____TWO____ONE____EIGHT______FOUR____SIX______ONE__

266. beta-aspartyl-peptidase (MNXR115465)
   a [peptide] with N-terminal β aspartate + H2O => L-aspartate + a peptide  (cytosol)
   Genes: gp_EGV__NINE____TWO____SEVEN____SIX____SEVEN______FOUR____SIX______ONE__ or gp_EGW__ONE____ZERO____EIGHT____SEVEN____FIVE______FOUR____SIX______ONE__

267. 3.4.21.1-RXN (MNXR151110)
   a chymotrypsin substrate + H2O => a peptide + a peptide  (cytosol)
   Genes: gp_EGW__ONE____TWO____NINE____EIGHT____FOUR______FOUR____SIX______ONE__ or gp_EGW__ZERO____FIVE____SIX____TWO____ZERO______FOUR____SIX______ONE__

268. 3.4.21.104-RXN (MNXR115469)
   H2O + complement component protein C4 => complement component protein C4a + complement component protein C4b  (cytosol)
   Genes: gp_EGV__NINE____SIX____ZERO____EIGHT____ZERO______FOUR____SIX______ONE__ or gp_EGW__ONE____TWO____EIGHT____NINE____ONE______FOUR____SIX______ONE__ or gp_EGV__NINE____EIGHT____FIVE____FIVE____EIGHT______FOUR____SIX______ONE__

269. rhomboid protease (MNXR115470)
   H2O + type-1 transmembrane proteins => cleaved type-1 transmembrane proteins  (cytosol)
   Genes: gp_EGV__NINE____TWO____FIVE____SEVEN____ONE______FOUR____SIX______ONE__ or gp_EGV__NINE____FOUR____THREE____SIX____SIX______FOUR____SIX______ONE__

270. 3.4.21.119-RXN (MNXR115477)
   H2O + a renin-2 precursor => a renin-2 light chain + a renin-2 heavy chain  (cytosol)
   Genes: gp_EGW__ZERO____FOUR____FIVE____FIVE____ZERO______FOUR____SIX______ONE__ or gp_EGW__ZERO____SEVEN____THREE____ONE____SIX______FOUR____SIX______ONE__ or gp_EGW__ZERO____SEVEN____THREE____TWO____ZERO______FOUR____SIX______ONE__

271. 3.4.21.120-RXN (MNXR115478)
   egg glycoprotein Gp43 + H2O => egg glycoprotein Gp41 + a peptide  (cytosol)
   Genes: gp_EGV__NINE____NINE____ZERO____ZERO____EIGHT______FOUR____SIX______ONE__

272. 3.4.21.2-RXN (MNXR151111)
   a chymotrypsin C substrate + H2O => a peptide + a peptide  (cytosol)
   Genes: gp_EGV__NINE____SIX____EIGHT____EIGHT____THREE______FOUR____SIX______ONE__ or gp_EGV__NINE____SIX____EIGHT____EIGHT____TWO______FOUR____SIX______ONE__

273. coagulation factor X activation (MNXR151127)
   H2O + a factor X => a factor Xa  (cytosol)
   Genes: gp_EGW__ZERO____SEVEN____TWO____FIVE____THREE______FOUR____SIX______ONE__

274. coagulation factor X activation (MNXR151127~)
   H2O + a factor X => a factor Xa  (cytosol)
   Genes: gp_EGV__NINE____SIX____FOUR____FIVE____FOUR______FOUR____SIX______ONE__

275. 3.4.21.4-RXN (MNXR151113)
   a trypsin substrate + H2O => a peptide + a peptide  (cytosol)
   Genes: gp_EGW__ONE____THREE____EIGHT____TWO____ONE______FOUR____SIX______ONE__ or gp_EGW__ZERO____SEVEN____THREE____ONE____SIX______FOUR____SIX______ONE__ or gp_EGW__ZERO____FOUR____FIVE____FIVE____ZERO______FOUR____SIX______ONE__ or gp_EGW__ZERO____EIGHT____NINE____EIGHT____FIVE______FOUR____SIX______ONE__ or gp_EGW__ONE____ZERO____THREE____FOUR____FIVE______FOUR____SIX______ONE__ or gp_EGW__ZERO____SEVEN____THREE____ONE____EIGHT______FOUR____SIX______ONE__ or gp_EGW__ZERO____EIGHT____NINE____EIGHT____EIGHT______FOUR____SIX______ONE__ or gp_EGW__ZERO____NINE____ZERO____ZERO____SEVEN______FOUR____SIX______ONE__ or gp_EGW__ZERO____SEVEN____THREE____ONE____FOUR______FOUR____SIX______ONE__ or gp_EGW__ZERO____NINE____ZERO____ZERO____EIGHT______FOUR____SIX______ONE__ or gp_EGW__ZERO____SEVEN____THREE____TWO____ZERO______FOUR____SIX______ONE__ or gp_EGW__ZERO____EIGHT____NINE____EIGHT____SIX______FOUR____SIX______ONE__ or gp_EGV__NINE____TWO____NINE____SIX____FIVE______FOUR____SIX______ONE__ or gp_EGV__NINE____THREE____NINE____SEVEN____SEVEN______FOUR____SIX______ONE__ or gp_EGW__ONE____ONE____FIVE____EIGHT____ONE______FOUR____SIX______ONE__ or gp_EGW__ZERO____EIGHT____NINE____EIGHT____SEVEN______FOUR____SIX______ONE__ or gp_EGW__ZERO____SEVEN____THREE____ONE____SEVEN______FOUR____SIX______ONE__

276. 3.4.21.41-RXN (MNXR115483)
   complement subcomponent C1s + H2O => activated complement subcomponent C1s  (cytosol)
   Genes: gp_EGV__NINE____EIGHT____FIVE____SIX____ONE______FOUR____SIX______ONE__ or gp_EGV__NINE____EIGHT____FIVE____FIVE____NINE______FOUR____SIX______ONE__

277. 3.4.21.42-RXN (MNXR115469~)
   H2O + complement component protein C4 => complement component protein C4a + complement component protein C4b  (cytosol)
   Genes: gp_EGV__NINE____EIGHT____FIVE____SIX____ONE______FOUR____SIX______ONE__ or gp_EGV__NINE____EIGHT____FIVE____FIVE____EIGHT______FOUR____SIX______ONE__

278. 3.4.21.46-RXN (MNXR115485)
   complement factor B + H2O => complement factor Ba + complement factor Bb  (cytosol)
   Genes: gp_EGV__NINE____NINE____FOUR____SEVEN____THREE______FOUR____SIX______ONE__ or gp_EGV__NINE____NINE____FOUR____SEVEN____FOUR______FOUR____SIX______ONE__ or gp_EGV__NINE____NINE____FOUR____SEVEN____TWO______FOUR____SIX______ONE__

279. 3.4.21.47-RXN (MNXR115486)
   a complement 5 α chain + H2O => a C5a anaphylatoxin + a complement C5 α' chain  (cytosol)
   Genes: gp_EGV__NINE____FIVE____TWO____SIX____FIVE______FOUR____SIX______ONE__ or gp_EGV__NINE____FIVE____TWO____SIX____SIX______FOUR____SIX______ONE__

280. fibrinogen activation (MNXR115487)
   a fibrinogen + 2 H2O => a fibrin + a fibrinopeptide A + a fibrinopeptide B  (cytosol)
   Genes: gp_EGW__ZERO____THREE____NINE____THREE____FOUR______FOUR____SIX______ONE__

281. plasmin (MNXR115493)
   a fibrin + H2O => a peptide + a peptide  (cytosol)
   Genes: gp_EGW__ZERO____FIVE____SEVEN____FOUR____FOUR______FOUR____SIX______ONE__

282. 3.4.21.68-RXN (MNXR115491)
   H2O + a plasminogen => a plasmin  (cytosol)
   Genes: gp_EGV__NINE____SIX____FOUR____SEVEN____SEVEN______FOUR____SIX______ONE__ or gp_EGV__NINE____ONE____FIVE____NINE____ONE______FOUR____SIX______ONE__ or gp_EGV__NINE____FIVE____ZERO____TWO____TWO______FOUR____SIX______ONE__

283. 3.4.21.69-RXN (MNXR115492)
   H2O + a factor Va => 2 a peptide + 2 H+  (cytosol)
   Genes: gp_EGV__NINE____ONE____EIGHT____THREE____ZERO______FOUR____SIX______ONE__

284. 3.4.21.73-RXN (MNXR115491~)
   H2O + a plasminogen => a plasmin  (cytosol)
   Genes: gp_EGV__NINE____SEVEN____EIGHT____ONE____ONE______FOUR____SIX______ONE__

285. 3.4.21.75-RXN (MNXR115496)
   a protein precursor + H2O => a mature protein + a peptide  (cytosol)
   Genes: gp_EGW__ONE____TWO____SEVEN____NINE____SIX______FOUR____SIX______ONE__ or gp_EGV__NINE____EIGHT____THREE____NINE____FIVE______FOUR____SIX______ONE__ or gp_EGW__ZERO____NINE____EIGHT____ONE____ZERO______FOUR____SIX______ONE__ or gp_EGW__ONE____THREE____NINE____FIVE____EIGHT______FOUR____SIX______ONE__

286. leader peptidase (MNXR115503)
   a peptide with a leader sequence + H2O => a peptide + a leader sequence  (cytosol)
   Genes: gp_EGW__ZERO____EIGHT____THREE____ONE____EIGHT______FOUR____SIX______ONE__ or gp_EGW__ZERO____THREE____FOUR____NINE____SIX______FOUR____SIX______ONE__

287. 3.4.21.9-RXN (MNXR115504)
   trypsinogen + H2O => α-trypsin chain 1 + α-trypsin chain 2  (cytosol)
   Genes: gp_EGW__ONE____THREE____EIGHT____TWO____ONE______FOUR____SIX______ONE__ or gp_EGV__NINE____FIVE____ONE____NINE____FIVE______FOUR____SIX______ONE__ or gp_EGV__NINE____NINE____FIVE____FOUR____FIVE______FOUR____SIX______ONE__

288. 3.4.22.40-RXN (MNXR115513)
   a bleomycin + H2O => a deamido-bleomycin  (cytosol)
   Genes: gp_EGW__ONE____TWO____ONE____SEVEN____FIVE______FOUR____SIX______ONE__

289. 3.4.22.52-RXN (MNXR151128)
   a calpain-1 substrate + H2O => 2 a peptide + 2 H+  (cytosol)
   Genes: gp_EGV__NINE____SEVEN____TWO____THREE____FOUR______FOUR____SIX______ONE__ or gp_EGV__NINE____TWO____FIVE____ONE____FIVE______FOUR____SIX______ONE__ or gp_EGW__ONE____FIVE____ZERO____SIX____SIX______FOUR____SIX______ONE__ or gp_EGV__NINE____TWO____FIVE____ONE____ONE______FOUR____SIX______ONE__ or gp_EGW__ZERO____THREE____THREE____FIVE____SEVEN______FOUR____SIX______ONE__

290. 3.4.22.53-RXN (MNXR151129)
   a calpain-2 substrate + H2O => 2 a peptide + 2 H+  (cytosol)
   Genes: gp_EGV__NINE____SEVEN____TWO____THREE____FOUR______FOUR____SIX______ONE__ or gp_EGV__NINE____TWO____FIVE____ONE____FIVE______FOUR____SIX______ONE__ or gp_EGW__ONE____FIVE____ZERO____SIX____SIX______FOUR____SIX______ONE__ or gp_EGV__NINE____TWO____FIVE____ONE____ONE______FOUR____SIX______ONE__ or gp_EGW__ZERO____THREE____THREE____FIVE____SEVEN______FOUR____SIX______ONE__

291. 3.4.22.54-RXN (MNXR151131)
   a calpain-3 substrate + H2O => 2 a peptide + 2 H+  (cytosol)
   Genes: gp_EGV__NINE____SEVEN____TWO____THREE____FOUR______FOUR____SIX______ONE__ or gp_EGV__NINE____TWO____FIVE____ONE____FIVE______FOUR____SIX______ONE__ or gp_EGW__ONE____FIVE____ZERO____SIX____SIX______FOUR____SIX______ONE__ or gp_EGV__NINE____TWO____FIVE____ONE____ONE______FOUR____SIX______ONE__ or gp_EGW__ZERO____THREE____THREE____FIVE____SEVEN______FOUR____SIX______ONE__

292. caspase-2 (MNXR151132)
   a caspase-2 substrate + H2O => 2 a peptide + 2 H+  (cytosol)
   Genes: gp_EGV__NINE____THREE____NINE____EIGHT____NINE______FOUR____SIX______ONE__

293. caspase-3 (MNXR151133)
   a caspase-3 substrate + H2O => 2 a peptide + 2 H+  (cytosol)
   Genes: gp_EGW__ZERO____SIX____SEVEN____FOUR____FIVE______FOUR____SIX______ONE__ or gp_EGW__ONE____FOUR____NINE____FOUR____TWO______FOUR____SIX______ONE__ or gp_EGV__NINE____SIX____EIGHT____EIGHT____FOUR______FOUR____SIX______ONE__

294. caspase-7 (MNXR151135)
   a caspase-7 substrate + H2O => a peptide + a peptide with a C-terminal L-aspartate + 2 H+  (cytosol)
   Genes: gp_EGV__NINE____NINE____FOUR____THREE____SEVEN______FOUR____SIX______ONE__ or gp_EGW__ZERO____SIX____SEVEN____FOUR____FIVE______FOUR____SIX______ONE__ or gp_EGW__ONE____FOUR____NINE____FOUR____TWO______FOUR____SIX______ONE__

295. caspase-8 (MNXR151135~)
   a caspase-8 substrate + H2O => a peptide with a C-terminal L-aspartate + a peptide + 2 H+  (cytosol)
   Genes: gp_EGV__NINE____NINE____FOUR____THREE____SEVEN______FOUR____SIX______ONE__

296. caspase-9 (MNXR151136)
   a caspase-9 substrate + H2O => 2 a peptide + 2 H+  (cytosol)
   Genes: gp_EGV__NINE____SIX____EIGHT____EIGHT____FOUR______FOUR____SIX______ONE__

297. caspase-10 (MNXR151137)
   a caspase-10 substrate + H2O => 2 a peptide + 2 H+  (cytosol)
   Genes: gp_EGV__NINE____NINE____FOUR____THREE____SEVEN______FOUR____SIX______ONE__

298. 3.4.22.68-RXN (MNXR115520)
   H2O + a small ubiquitin-like modifier (SUMO) propeptide => a mature small ubiquitin-like modifier (SUMO) peptide  (cytosol)
   Genes: gp_EGW__ZERO____FOUR____FIVE____TWO____EIGHT______FOUR____SIX______ONE__ or gp_EGW__ZERO____ZERO____SEVEN____NINE____TWO______FOUR____SIX______ONE__ or gp_EGV__NINE____NINE____FOUR____ZERO____SEVEN______FOUR____SIX______ONE__ or gp_EGW__ZERO____FIVE____ZERO____ZERO____THREE______FOUR____SIX______ONE__ or gp_EGW__ZERO____NINE____EIGHT____ZERO____EIGHT______FOUR____SIX______ONE__ or gp_EGW__ONE____FOUR____ONE____THREE____EIGHT______FOUR____SIX______ONE__ or gp_EGW__ZERO____ONE____ONE____EIGHT____SEVEN______FOUR____SIX______ONE__ or gp_EGV__NINE____SIX____THREE____SIX____EIGHT______FOUR____SIX______ONE__ or gp_EGV__NINE____THREE____EIGHT____NINE____TWO______FOUR____SIX______ONE__ or gp_EGV__NINE____SEVEN____THREE____FOUR____THREE______FOUR____SIX______ONE__ or gp_EGW__ZERO____NINE____EIGHT____ZERO____NINE______FOUR____SIX______ONE__ or gp_EGW__ZERO____ZERO____ZERO____FOUR____FOUR______FOUR____SIX______ONE__ or gp_EGV__NINE____FIVE____NINE____ONE____ONE______FOUR____SIX______ONE__

299. 3.4.23.4-RXN (MNXR115527)
   a chymosin substrate + H2O => 2 a peptide + 2 H+  (cytosol)
   Genes: gp_EGV__NINE____NINE____SIX____FOUR____SIX______FOUR____SIX______ONE__

300. 3.4.24.14-RXN (MNXR115531)
   H2O + a procollagen => a procollagen without the N-terminal domain + an N-terminal domain of procollagen  (cytosol)
   Genes: gp_EGW__ONE____FOUR____FOUR____ONE____SEVEN______FOUR____SIX______ONE__ or gp_EGW__ZERO____THREE____ZERO____FOUR____NINE______FOUR____SIX______ONE__ or gp_EGV__NINE____THREE____SEVEN____SIX____SEVEN______FOUR____SIX______ONE__ or gp_EGW__ZERO____THREE____ZERO____FIVE____ZERO______FOUR____SIX______ONE__

301. 3.4.24.16-RXN (MNXR115498)
   H2O + an oligopeptide => 2 a peptide  (cytosol)
   Genes: gp_EGW__ZERO____THREE____ONE____FOUR____FOUR______FOUR____SIX______ONE__ or gp_EGW__ZERO____THREE____ZERO____SEVEN____ZERO______FOUR____SIX______ONE__

302. 3.4.24.19-RXN (MNXR115532)
   a procollagen + H2O => a procollagen without the C-terminal domain + a C-terminal domain of procollagen  (cytosol)
   Genes: gp_EGV__NINE____ONE____NINE____SIX____TWO______FOUR____SIX______ONE__ or gp_EGV__NINE____NINE____TWO____SIX____TWO______FOUR____SIX______ONE__

303. N-acetylmuramoyl-L-alanine amidase (MNXR115534)
   a peptidoglycan + H2O => ditrans,octacis-undecaprenyldiphospho-N-acetyl-(N-acetylglucosaminyl)muramate + a peptidoglycan pentapeptide  (cytosol)
   Genes: gp_EGV__NINE____FIVE____FOUR____NINE____ZERO______FOUR____SIX______ONE__

304. 3.4.24.56-RXN (MNXR115535)
   an insulysin substrate + H2O => 2 a peptide + 2 H+  (cytosol)
   Genes: gp_EGW__ZERO____ZERO____SEVEN____FIVE____SIX______FOUR____SIX______ONE__

305. mitochondrial-processing peptidase (MNXR115538)
   a mitochondrial preprotein including a mitochondrial targeting sequence + H2O => an MPP-processed mitochondrial protein + a peptide  (cytosol)
   Genes: gp_EGV__NINE____TWO____ONE____THREE____TWO______FOUR____SIX______ONE__ or gp_EGV__NINE____SEVEN____ZERO____ZERO____NINE______FOUR____SIX______ONE__ or gp_EGW__ONE____TWO____SEVEN____SEVEN____FIVE______FOUR____SIX______ONE__

306. 3.4.24.59-RXN (MNXR115537)
   an MPP-processed mitochondrial protein + H2O => an octapeptide + a fully-processed mitochondrial protein  (cytosol)
   Genes: gp_EGW__ZERO____FOUR____SIX____TWO____ZERO______FOUR____SIX______ONE__

307. 3.4.24.7-RXN (MNXR115533)
   H2O + a collagen => 2 a peptide  (cytosol)
   Genes: gp_EGV__NINE____FIVE____FIVE____THREE____ONE______FOUR____SIX______ONE__ or gp_EGV__NINE____FIVE____FIVE____THREE____ZERO______FOUR____SIX______ONE__

308. oligopeptidase (MNXR115498~)
   H2O + an oligopeptide => 2 a peptide  (cytosol)
   Genes: gp_EGV__NINE____FIVE____EIGHT____ZERO____FIVE______FOUR____SIX______ONE__ or gp_EGW__ZERO____SIX____SEVEN____EIGHT____SIX______FOUR____SIX______ONE__

309. 3.4.24.71-RXN (MNXR115541)
   H2O + big endothelin => endothelin 1 + a peptide  (cytosol)
   Genes: gp_EGV__NINE____SEVEN____SEVEN____EIGHT____NINE______FOUR____SIX______ONE__ or gp_EGV__NINE____SEVEN____SEVEN____NINE____ONE______FOUR____SIX______ONE__ or gp_EGV__NINE____SEVEN____SEVEN____EIGHT____SEVEN______FOUR____SIX______ONE__ or gp_EGV__NINE____SEVEN____SEVEN____EIGHT____EIGHT______FOUR____SIX______ONE__

310. 3.4.24.86-RXN (MNXR115543)
   H2O + a TNF-α precursor => an active TNF-α + a peptide  (cytosol)
   Genes: gp_EGW__ONE____THREE____EIGHT____ZERO____SIX______FOUR____SIX______ONE__

311. peptide deformylase (MNXR149262)
   a [protein] N-terminal-formyl-L-methionine + H2O => an N-terminal L-methionyl-[protein] + formate  (cytosol)
   Genes: gp_EGW__ZERO____THREE____ZERO____THREE____ONE______FOUR____SIX______ONE__ or gp_EGW__ZERO____FOUR____SEVEN____FIVE____FIVE______FOUR____SIX______ONE__

312. 3.5.1.92-RXN (MNXR103049)
   pantetheine + H2O => (R)-pantothenate + cysteamine  (cytosol)
   Genes: gp_EGW__ZERO____FIVE____THREE____EIGHT____FIVE______FOUR____SIX______ONE__ or gp_EGW__ZERO____FIVE____THREE____EIGHT____SIX______FOUR____SIX______ONE__

313. histone deacetylase (MNXR115550)
   a [histone]-N6-acetyl-L-lysine + H2O => a [histone]-L-lysine + acetate  (cytosol)
   Genes: gp_EGV__NINE____NINE____THREE____FOUR____THREE______FOUR____SIX______ONE__ or gp_EGW__ZERO____TWO____TWO____ONE____FIVE______FOUR____SIX______ONE__ or gp_EGW__ZERO____FIVE____EIGHT____THREE____ZERO______FOUR____SIX______ONE__ or gp_EGW__ONE____TWO____ONE____ZERO____FIVE______FOUR____SIX______ONE__ or gp_EGW__ZERO____ONE____FOUR____FIVE____SEVEN______FOUR____SIX______ONE__ or gp_EGW__ZERO____NINE____FOUR____FOUR____NINE______FOUR____SIX______ONE__ or gp_EGV__NINE____TWO____SEVEN____SIX____ONE______FOUR____SIX______ONE__ or gp_EGV__NINE____THREE____ONE____FOUR____THREE______FOUR____SIX______ONE__ or gp_EGV__NINE____THREE____ONE____FIVE____NINE______FOUR____SIX______ONE__ or gp_EGW__ZERO____THREE____ONE____EIGHT____TWO______FOUR____SIX______ONE__ or gp_EGV__NINE____NINE____THREE____ONE____FOUR______FOUR____SIX______ONE__ or gp_EGW__ZERO____THREE____NINE____TWO____TWO______FOUR____SIX______ONE__ or gp_EGW__ZERO____SIX____FOUR____NINE____FOUR______FOUR____SIX______ONE__ or gp_EGV__NINE____EIGHT____NINE____FIVE____SIX______FOUR____SIX______ONE__ or gp_EGV__NINE____EIGHT____FIVE____SEVEN____NINE______FOUR____SIX______ONE__ or gp_EGV__NINE____FIVE____SIX____NINE____TWO______FOUR____SIX______ONE__ or gp_EGW__ONE____THREE____ONE____ZERO____TWO______FOUR____SIX______ONE__ or gp_EGW__ZERO____THREE____ONE____ZERO____FIVE______FOUR____SIX______ONE__ or gp_EGV__NINE____ONE____SEVEN____FIVE____NINE______FOUR____SIX______ONE__ or gp_EGW__ZERO____NINE____FIVE____ONE____EIGHT______FOUR____SIX______ONE__ or gp_EGV__NINE____SEVEN____THREE____THREE____FOUR______FOUR____SIX______ONE__ or gp_EGW__ZERO____EIGHT____ONE____SEVEN____THREE______FOUR____SIX______ONE__ or gp_EGW__ZERO____SIX____SEVEN____TWO____NINE______FOUR____SIX______ONE__ or gp_EGV__NINE____NINE____FIVE____ONE____ONE______FOUR____SIX______ONE__ or gp_EGW__ZERO____SIX____TWO____SIX____FIVE______FOUR____SIX______ONE__ or gp_EGV__NINE____NINE____ZERO____FIVE____FIVE______FOUR____SIX______ONE__ or gp_EGW__ZERO____FOUR____EIGHT____THREE____TWO______FOUR____SIX______ONE__ or gp_EGV__NINE____SEVEN____SEVEN____ZERO____EIGHT______FOUR____SIX______ONE__ or gp_EGW__ZERO____SIX____ONE____ZERO____FOUR______FOUR____SIX______ONE__ or gp_EGW__ZERO____TWO____ONE____TWO____FIVE______FOUR____SIX______ONE__ or gp_EGV__NINE____ONE____SEVEN____SIX____FIVE______FOUR____SIX______ONE__ or gp_EGV__NINE____NINE____FOUR____FIVE____THREE______FOUR____SIX______ONE__ or gp_EGV__NINE____FOUR____EIGHT____SEVEN____TWO______FOUR____SIX______ONE__ or gp_EGV__NINE____THREE____EIGHT____SEVEN____SEVEN______FOUR____SIX______ONE__ or gp_EGV__NINE____TWO____TWO____TWO____ONE______FOUR____SIX______ONE__ or gp_EGV__NINE____THREE____ZERO____TWO____SEVEN______FOUR____SIX______ONE__ or gp_EGV__NINE____FOUR____NINE____ONE____FIVE______FOUR____SIX______ONE__ or gp_EGW__ZERO____THREE____NINE____TWO____ONE______FOUR____SIX______ONE__ or gp_EGW__ZERO____THREE____SEVEN____THREE____ZERO______FOUR____SIX______ONE__ or gp_EGV__NINE____EIGHT____FIVE____TWO____EIGHT______FOUR____SIX______ONE__ or gp_EGW__ZERO____ZERO____ONE____ZERO____NINE______FOUR____SIX______ONE__ or gp_EGV__NINE____FIVE____FOUR____FIVE____TWO______FOUR____SIX______ONE__ or gp_EGW__ZERO____FIVE____EIGHT____THREE____ONE______FOUR____SIX______ONE__ or gp_EGW__ONE____FOUR____ONE____ZERO____SEVEN______FOUR____SIX______ONE__ or gp_EGV__NINE____SIX____ONE____ONE____ZERO______FOUR____SIX______ONE__ or gp_EGW__ZERO____ONE____ZERO____FOUR____ZERO______FOUR____SIX______ONE__ or gp_EGW__ZERO____THREE____FOUR____FIVE____SIX______FOUR____SIX______ONE__ or gp_EGW__ONE____TWO____TWO____TWO____THREE______FOUR____SIX______ONE__ or gp_EGV__NINE____ONE____SEVEN____SIX____SIX______FOUR____SIX______ONE__

314. nitrilase (MNXR146952)
   a nitrile + 2 H2O => a carboxylate + ammonium  (cytosol)
   Genes: gp_EGW__ZERO____EIGHT____FIVE____FIVE____FIVE______FOUR____SIX______ONE__

315. N-acyl-aromatic-L-amino-acid amidohydrolase (MNXR118244)
   an N-acylated aromatic-L-amino acid + H2O <=> a carboxylate + an aromatic L-amino acid  (cytosol)
   Genes: gp_EGW__ONE____TWO____THREE____SIX____FIVE______FOUR____SIX______ONE__

316. 3.6.1.52-RXN (MNXR115555)
   H2O + a pyrophosphate-containing inositol phosphate <=> phosphate + a myo-inositol-polyphosphate  (cytosol)
   Genes: gp_EGW__ONE____ONE____TWO____EIGHT____SEVEN______FOUR____SIX______ONE__ or gp_EGW__ZERO____SIX____SEVEN____SIX____ONE______FOUR____SIX______ONE__

317. 3.6.3.1-RXN (MNXR115556)
   a phospholipid [cytosol] + ATP [cytosol] + H2O [cytosol] => a phospholipid [extracellular] + ADP [cytosol] + phosphate [cytosol] + H+ [cytosol]
   Genes: gp_EGW__ZERO____THREE____ZERO____ZERO____THREE______FOUR____SIX______ONE__ or gp_EGW__ZERO____FOUR____SIX____TWO____EIGHT______FOUR____SIX______ONE__ or gp_EGW__ZERO____SEVEN____EIGHT____NINE____ZERO______FOUR____SIX______ONE__ or gp_EGW__ZERO____NINE____ZERO____ONE____SEVEN______FOUR____SIX______ONE__ or gp_EGW__ZERO____THREE____ZERO____SIX____THREE______FOUR____SIX______ONE__ or gp_EGW__ZERO____FOUR____NINE____NINE____SEVEN______FOUR____SIX______ONE__ or gp_EGV__NINE____NINE____SIX____TWO____TWO______FOUR____SIX______ONE__ or gp_EGW__ONE____THREE____SEVEN____SIX____TWO______FOUR____SIX______ONE__ or gp_EGV__NINE____FOUR____SIX____ONE____NINE______FOUR____SIX______ONE__ or gp_EGW__ZERO____FOUR____SIX____THREE____ZERO______FOUR____SIX______ONE__ or gp_EGV__NINE____EIGHT____NINE____SEVEN____FIVE______FOUR____SIX______ONE__ or gp_EGW__ONE____FOUR____SIX____SIX____FOUR______FOUR____SIX______ONE__ or gp_EGV__NINE____SIX____FOUR____FIVE____FIVE______FOUR____SIX______ONE__ or gp_EGV__NINE____THREE____ZERO____SIX____TWO______FOUR____SIX______ONE__ or gp_EGW__ZERO____SEVEN____TWO____FIVE____FIVE______FOUR____SIX______ONE__ or gp_EGW__ZERO____THREE____ZERO____SIX____TWO______FOUR____SIX______ONE__ or gp_EGV__NINE____EIGHT____ONE____ONE____SEVEN______FOUR____SIX______ONE__ or gp_EGV__NINE____ONE____SEVEN____ZERO____TWO______FOUR____SIX______ONE__

318. ATP phosphohydrolase (H+/K+-exchanging) (3.6.3.10-RXN)
   ATP [cytosol] + H2O [cytosol] + K+ [extracellular] => ADP [cytosol] + phosphate [cytosol] + K+ [cytosol]
   Genes: gp_EGW__ONE____FOUR____SIX____EIGHT____FIVE______FOUR____SIX______ONE__ or gp_EGW__ZERO____THREE____SEVEN____ZERO____SEVEN______FOUR____SIX______ONE__ or gp_EGW__ONE____ONE____FIVE____TWO____EIGHT______FOUR____SIX______ONE__

319. microtubule severing ATPase (3.6.4.3-RXN)
   a microtubule + ATP + H2O => an α/β tubulin heterodimer + ADP + phosphate + H+  (cytosol)
   Genes: gp_EGV__NINE____SEVEN____ONE____FIVE____FIVE______FOUR____SIX______ONE__ or gp_EGV__NINE____THREE____THREE____FIVE____THREE______FOUR____SIX______ONE__ or gp_EGW__ZERO____SEVEN____SEVEN____THREE____ONE______FOUR____SIX______ONE__

320. plus-end-directed microtubule motor (3.6.4.4-RXN)
   ATP + H2O => ADP + phosphate + H+  (cytosol)
   Genes: gp_EGV__NINE____TWO____THREE____TWO____ONE______FOUR____SIX______ONE__ or gp_EGV__NINE____TWO____ZERO____SIX____TWO______FOUR____SIX______ONE__ or gp_EGW__ZERO____THREE____FOUR____NINE____TWO______FOUR____SIX______ONE__ or gp_EGV__NINE____TWO____THREE____EIGHT____FOUR______FOUR____SIX______ONE__ or gp_EGW__ZERO____TWO____TWO____ZERO____ZERO______FOUR____SIX______ONE__ or gp_EGW__ZERO____SEVEN____ONE____ZERO____ZERO______FOUR____SIX______ONE__ or gp_EGW__ONE____TWO____SIX____FIVE____FOUR______FOUR____SIX______ONE__ or gp_EGW__ONE____ZERO____TWO____TWO____SIX______FOUR____SIX______ONE__ or gp_EGW__ONE____THREE____FOUR____NINE____FOUR______FOUR____SIX______ONE__ or gp_EGW__ZERO____ZERO____TWO____EIGHT____ONE______FOUR____SIX______ONE__ or gp_EGW__ZERO____ZERO____SEVEN____FOUR____ONE______FOUR____SIX______ONE__ or gp_EGW__ZERO____FIVE____ONE____EIGHT____THREE______FOUR____SIX______ONE__ or gp_EGW__ZERO____TWO____TWO____EIGHT____ZERO______FOUR____SIX______ONE__ or gp_EGW__ZERO____EIGHT____SIX____NINE____FIVE______FOUR____SIX______ONE__ or gp_EGW__ZERO____FOUR____FIVE____FOUR____ONE______FOUR____SIX______ONE__ or gp_EGW__ZERO____TWO____SEVEN____FOUR____SIX______FOUR____SIX______ONE__ or gp_EGV__NINE____FOUR____SIX____ONE____THREE______FOUR____SIX______ONE__ or gp_EGW__ZERO____THREE____ZERO____ZERO____NINE______FOUR____SIX______ONE__ or gp_EGW__ONE____ONE____EIGHT____FIVE____SIX______FOUR____SIX______ONE__ or gp_EGW__ONE____THREE____THREE____NINE____EIGHT______FOUR____SIX______ONE__

321. ATP phosphohydrolase (protein-secreting) (3.6.4.6-RXN)
   ATP + H2O => a membrane compartment + ADP + phosphate + H+  (cytosol)
   Genes: gp_EGV__NINE____ONE____THREE____FOUR____EIGHT______FOUR____SIX______ONE__

322. 4.1.1.84-RXN (MNXR148291)
   H+ + D-dopachrome <=> 5,6-dihydroxyindole + CO2  (cytosol)
   Genes: gp_EGW__ONE____TWO____ONE____FIVE____TWO______FOUR____SIX______ONE__

323. α-methylacyl-CoA racemase (MNXR109085)
   a (2S)-2-methylacyl-CoA <=> a (2R)-2-methylacyl-CoA  (cytosol)
   Genes: gp_EGV__NINE____TWO____THREE____ZERO____FOUR______FOUR____SIX______ONE__ or gp_EGW__ZERO____ZERO____NINE____TWO____ONE______FOUR____SIX______ONE__

324. protein disulfide isomerase (MNXR115628)
   a protein with incorrect disulfide bonds => a protein with correct disulfide bonds  (cytosol)
   Genes: gp_EGV__NINE____THREE____ONE____EIGHT____TWO______FOUR____SIX______ONE__ or gp_EGW__ZERO____ONE____NINE____ONE____THREE______FOUR____SIX______ONE__ or gp_EGV__NINE____ONE____SIX____FIVE____NINE______FOUR____SIX______ONE__ or gp_EGW__ZERO____TWO____ONE____FOUR____ZERO______FOUR____SIX______ONE__ or gp_EGW__ONE____TWO____NINE____SEVEN____ONE______FOUR____SIX______ONE__ or gp_EGW__ZERO____SIX____TWO____FIVE____EIGHT______FOUR____SIX______ONE__ or gp_EGW__ZERO____FOUR____THREE____SIX____ONE______FOUR____SIX______ONE__ or gp_EGV__NINE____THREE____ZERO____EIGHT____THREE______FOUR____SIX______ONE__ or gp_EGW__ONE____TWO____SEVEN____SIX____EIGHT______FOUR____SIX______ONE__ or gp_EGV__NINE____SEVEN____TWO____ZERO____SIX______FOUR____SIX______ONE__ or gp_EGW__ONE____THREE____ZERO____FIVE____TWO______FOUR____SIX______ONE__ or gp_EGV__NINE____THREE____FIVE____EIGHT____SEVEN______FOUR____SIX______ONE__ or gp_EGV__NINE____SIX____THREE____TWO____FIVE______FOUR____SIX______ONE__ or gp_EGV__NINE____SIX____SEVEN____FIVE____EIGHT______FOUR____SIX______ONE__ or gp_EGV__NINE____SIX____FOUR____ONE____FOUR______FOUR____SIX______ONE__ or gp_EGW__ZERO____EIGHT____FIVE____THREE____EIGHT______FOUR____SIX______ONE__ or gp_EGW__ZERO____TWO____FOUR____EIGHT____SEVEN______FOUR____SIX______ONE__ or gp_EGW__ONE____ZERO____ONE____FIVE____ZERO______FOUR____SIX______ONE__ or gp_EGW__ZERO____EIGHT____FOUR____EIGHT____ONE______FOUR____SIX______ONE__

325. gyrase (MNXR115632)
   a double stranded DNA + ATP <=> a negatively supercoiled DNA + ADP + phosphate  (cytosol)
   Genes: gp_EGW__ZERO____NINE____FIVE____SEVEN____TWO______FOUR____SIX______ONE__ or gp_EGW__ONE____THREE____ZERO____THREE____EIGHT______FOUR____SIX______ONE__ or gp_EGW__ONE____FIVE____TWO____SEVEN____FOUR______FOUR____SIX______ONE__ or gp_EGV__NINE____THREE____ZERO____NINE____SIX______FOUR____SIX______ONE__ or gp_EGW__ZERO____ONE____TWO____SEVEN____SEVEN______FOUR____SIX______ONE__ or gp_EGW__ONE____ONE____SEVEN____ZERO____SIX______FOUR____SIX______ONE__

326. DNA topoisomerase type I (single strand cut, ATP-independent) (MNXR115631)
   a negatively supercoiled DNA <=> a relaxed DNA  (cytosol)
   Genes: gp_EGV__NINE____THREE____ZERO____NINE____SIX______FOUR____SIX______ONE__ or gp_EGW__ZERO____NINE____FIVE____SEVEN____TWO______FOUR____SIX______ONE__ or gp_EGW__ZERO____ONE____TWO____SEVEN____SEVEN______FOUR____SIX______ONE__ or gp_EGW__ONE____ONE____SEVEN____ZERO____SIX______FOUR____SIX______ONE__